One subsystem of Model Exported from COBRA Toolbox (emilpaulitz/PCM), a genome-scale metabolic model of an organism or community that the file does not name: 3 reactions and 3 genes.

1. sulfoquinovosyl transferase, EC 2.4.1.-
   UDP-6-sulfoquinovose [chloroplast] + [GL0201] DG(16:0/18:2(9Z,12Z)), eukaryotic [chloroplastMembrane] → Uridine diphosphate [chloroplast] + H+, proton [chloroplast] + [GL0501] SQDG(16:0/18:2(9Z,12Z)), eukaryotic [chloroplastMembrane]
   Genes: ATSus_1_5G10210

2. sn-2 acyl-lipid omega-3 desaturase, chloroplastic, EC 1.14.19.35
   O2, oxygen [chloroplast] + 2 H+, proton [chloroplast] + 2 Reduced ferredoxin [chloroplast] + [GL0501] SQDG(16:0/18:2(9Z,12Z)), eukaryotic [chloroplastMembrane] → 2 H2O, water [chloroplast] + 2 Oxidized ferredoxin [chloroplast] + [GL0501] SQDG(16:0/18:3(9Z,12Z,15Z)), eukaryotic [chloroplastMembrane]
   Genes: ATSus_1_3G20060

3. sn-2 acyl-lipid omega-3 desaturase, chloroplastic, EC 1.14.19.35
   O2, oxygen [chloroplast] + 2 H+, proton [chloroplast] + 2 Reduced ferredoxin [chloroplast] + [GL0501] SQDG(16:0/18:2(9Z,12Z)), eukaryotic [chloroplastMembrane] → 2 H2O, water [chloroplast] + 2 Oxidized ferredoxin [chloroplast] + [GL0501] SQDG(16:0/18:3(9Z,12Z,15Z)), eukaryotic [chloroplastMembrane]
   Genes: ATSus_1_5G14330

Genes: ATSus_1_3G20060, ATSus_1_5G14330, ATSus_1_5G10210

Subsystem: sulfolipid synthesis, eukaryotic pathway